Ribosome - Aliarcobacter butzleri 7h1h
KEGG pathway abl03010
Organism: Aliarcobacter butzleri 7h1h (Prokaryotes > Bacteria > Campylobacterota > Aliarcobacter)
Genes are placed on KEGG's reference pathway by orthology. The organism may not use every step.
Class: Genetic Information Processing > Translation

[Genes]
  A7H1H_0825: 16S ribosomal RNA [K01977]
  A7H1H_1719: 16S ribosomal RNA [K01977]
  A7H1H_1852: 16S ribosomal RNA [K01977]
  A7H1H_1937: 16S ribosomal RNA [K01977]
  A7H1H_2235: 16S ribosomal RNA [K01977]
  A7H1H_0828: 23S ribosomal RNA [K01980]
  A7H1H_1716: 23S ribosomal RNA [K01980]
  A7H1H_1849: 23S ribosomal RNA [K01980]
  A7H1H_1934: 23S ribosomal RNA [K01980]
  A7H1H_2232: 23S ribosomal RNA [K01980]
  A7H1H_0829: 5S ribosomal RNA [K01985]
  A7H1H_1715: 5S ribosomal RNA [K01985]
  A7H1H_1848: 5S ribosomal RNA [K01985]
  A7H1H_1933: 5S ribosomal RNA [K01985]
  A7H1H_2231: 5S ribosomal RNA [K01985]
  rpsA (A7H1H_1985): 30S ribosomal protein S1 [K02945]
  rpsB (A7H1H_0554): 30S ribosomal protein S2 [K02967]
  rpsC (A7H1H_0743): 30S ribosomal protein S3 [K02982]
  rpsD (A7H1H_1027): 30S ribosomal protein S4 [K02986]
  rpsE (A7H1H_0754): 30S ribosomal protein S5 [K02988]
  rpsF (A7H1H_0243): 30S ribosomal protein S6 [K02990]
  rpsG (A7H1H_1924): 30S ribosomal protein S7 [K02992]
  rpsH (A7H1H_0751): 30S ribosomal protein S8 [K02994]
  rpsI (A7H1H_0098): 30S ribosomal protein S9 [K02996]
  rpsJ (A7H1H_0736): 30S ribosomal protein S10 [K02946]
  rpsK (A7H1H_1026): 30S ribosomal protein S11 [K02948]
  rpsL (A7H1H_1925): 30S ribosomal protein S12 [K02950]
  rpsM (A7H1H_1025): 30S ribosomal protein S13 [K02952]
  rpsN (A7H1H_0750): 30S ribosomal protein S14 [K02954]
  rpsO (A7H1H_0371): 30S ribosomal protein S15 [K02956]
  rpsP (A7H1H_1909): 30S ribosomal protein S16 [K02959]
  rpsQ (A7H1H_0746): 30S ribosomal protein S17 [K02961]
  rpsR (A7H1H_0245): 30S ribosomal protein S18 [K02963]
  rpsS (A7H1H_0741): 30S ribosomal protein S19 [K02965]
  rpsT (A7H1H_0085): 30S ribosomal protein S20 [K02968]
  rpsU (A7H1H_2229): 30S ribosomal protein S21 [K02970]
  rplA (A7H1H_1820): 50S ribosomal protein L1 [K02863]
  rplB (A7H1H_0740): 50S ribosomal protein L2 [K02886]
  rplC (A7H1H_0737): 50S ribosomal protein L3 [K02906]
  rplD (A7H1H_0738): 50S ribosomal protein L4 [K02926]
  rplE (A7H1H_0749): 50S ribosomal protein L5 [K02931]
  rplF (A7H1H_0752): 50S ribosomal protein L6 [K02933]
  rplI (A7H1H_0976): 50S ribosomal protein L9 [K02939]
  rplJ (A7H1H_1819): 50S ribosomal protein L10 [K02864]
  rplK (A7H1H_1821): 50S ribosomal protein L11 [K02867]
  rplL (A7H1H_1818): 50S ribosomal protein L7/L12 [K02935]
  rplM (A7H1H_0097): 50S ribosomal protein L13 [K02871]
  rplN (A7H1H_0747): 50S ribosomal protein L14 [K02874]
  rplO (A7H1H_0755): 50S ribosomal protein L15 [K02876]
  rplP (A7H1H_0744): 50S ribosomal protein L16 [K02878]
  rplQ (A7H1H_1029): 50S ribosomal protein L17 [K02879]
  rplR (A7H1H_0753): 50S ribosomal protein L18 [K02881]
  rplS (A7H1H_1961): 50S ribosomal protein L19 [K02884]
  rplT (A7H1H_0075): 50S ribosomal protein L20 [K02887]
  rplU (A7H1H_1613): 50S ribosomal protein L21 [K02888]
  rplV (A7H1H_0742): 50S ribosomal protein L22 [K02890]
  rplW (A7H1H_0739): 50S ribosomal protein L23 [K02892]
  rplX (A7H1H_0748): 50S ribosomal protein L24 [K02895]
  rplY (A7H1H_0632): 50S ribosomal protein L25 [K02897]
  rpmA (A7H1H_1612): 50S ribosomal protein L27 [K02899]
  rpmB (A7H1H_1729): 50S ribosomal protein L28 [K02902]
  rpmC (A7H1H_0745): 50S ribosomal protein L29 [K02904]
  rpmE (A7H1H_0161): 50S ribosomal protein L31 [K02909]
  rpmF (A7H1H_0295): 50S ribosomal protein L32 [K02911]
  rpmG (A7H1H_1825): 50S ribosomal protein L33 [K02913]
  rpmH (A7H1H_1628): 50S ribosomal protein L34 [K02914]
  rpmI (A7H1H_0074): 50S ribosomal protein L35 [K02916]
  rpmJ (A7H1H_1024): 50S ribosomal protein L36 [K02919]
